One subsystem of AGORA2 Mycobacterium avium subsp paratuberculosis S397, a genome-scale metabolic model of Mycobacterium avium subsp paratuberculosis S397, version 2.01: 4 reactions and 5 genes.
Reactions are grouped by the subsystem they have in other AGORA2 strains.

1. Diphosphomevalonate Decarboxylase, Cytosol
   (R)-5-Diphosphomevalonate + ATP => ADP + CO2 + Isopentenyl diphosphate + phosphate  (cytoplasm)
   Genes: WP_003875263.1

2. Isopentenyl-Diphosphate D-Isomerase, EC 5.3.3.2
   Isopentenyl diphosphate <=> Dimethylallyl diphosphate  (cytoplasm)
   Genes: MAPS_RS13855

3. (2E,6E)-farnesyl-diphosphate diphosphate-lyase(alpha-farnesene-forming)
   Farnesyl diphosphate <=> alpha-Farnesene + Diphosphate  (cytoplasm)
   Genes: MAPS_RS02680 or WP_003872633.1

4. Mevalonate Kinase (ATP) Cytosol
   ATP + (R)-mevalonate => (R)-5-phosphonatomevalonate(3-) + ADP + H+  (cytoplasm)
   Genes: MAPS_RS03765

Genes: WP_003875263.1, MAPS_RS02680, WP_003872633.1, MAPS_RS13855, MAPS_RS03765

Subsystem: Squalene and cholesterol synthesis